Pathway: Lipoic acid metabolism - Achromobacter sp. JD417
KEGG pathway achj00785
Organism: Achromobacter sp. JD417 (Prokaryotes > Bacteria > Betaproteobacteria > Achromobacter)
Genes are placed on KEGG's reference pathway by orthology. The organism may not use every step.
Only part of this genome's gene assignments is listed here.
Class: Metabolism > Metabolism of cofactors and vitamins

Lipoic acid biosynthesis, plants and bacteria, octanoyl-ACP => dihydrolipoyl-E2/H (module M00881, complete in this genome)
1) Octanoyl-[acp] => [Lipoyl-carrier protein E2]-N6-octanoyl-L-lysine. Octanoyl-[acp] + Lipoyl-carrier protein E2 <=> [Lipoyl-carrier protein E2]-N6-octanoyl-L-lysine + Acyl-carrier protein (R12427, EC 2.3.1.181). Catalysed by lipoyl(octanoyl) transferase: lipB (LN047_27595).
2) [Lipoyl-carrier protein E2]-N6-octanoyl-L-lysine => Enzyme N6-(dihydrolipoyl)lysine. [Lipoyl-carrier protein E2]-N6-octanoyl-L-lysine + [Fe-S] cluster scaffold protein carrying a [4Fe-4S]2+ cluster + 2 S-Adenosyl-L-methionine + 2 Reduced [2Fe-2S] ferredoxin + 8 H+ <=> Enzyme N6-(dihydrolipoyl)lysine + [Fe-S] cluster scaffold protein + 2 Hydrogen sulfide + 4 Fe2+ + 2 L-Methionine + 2 5'-Deoxyadenosine + 2 Oxidized [2Fe-2S] ferredoxin (R12423, EC 2.8.1.8). Catalysed by lipoyl synthase: lipA (LN047_27580).
3) From the substrate of step 1: Octanoyl-[acp] => [Glycine cleavage system H]-N6-octanoyl-L-lysine. Octanoyl-[acp] + Glycine cleavage system H <=> [Glycine cleavage system H]-N6-octanoyl-L-lysine + Acyl-carrier protein (R12428, EC 2.3.1.181). Catalysed by lipoyl(octanoyl) transferase: lipB.
4) [Glycine cleavage system H]-N6-octanoyl-L-lysine => Dihydrolipoylprotein. [Glycine cleavage system H]-N6-octanoyl-L-lysine + [Fe-S] cluster scaffold protein carrying a [4Fe-4S]2+ cluster + 2 S-Adenosyl-L-methionine + 2 Reduced [2Fe-2S] ferredoxin + 8 H+ <=> Dihydrolipoylprotein + [Fe-S] cluster scaffold protein + 2 Hydrogen sulfide + 4 Fe2+ + 2 L-Methionine + 2 5'-Deoxyadenosine + 2 Oxidized [2Fe-2S] ferredoxin (R12424, EC 2.8.1.8). Catalysed by lipoyl synthase: lipA.

Glycine cleavage system (module M00621, partly present)
1) Glycine + Lipoylprotein <=> [Protein]-S8-aminomethyldihydrolipoyllysine + CO2 (R03425, EC 1.4.4.2). Catalysed by glycine cleavage system P protein (glycine dehydrogenase): gcvP (LN047_24580).
2) [Protein]-S8-aminomethyldihydrolipoyllysine + Tetrahydrofolate <=> Dihydrolipoylprotein + 5,10-Methylenetetrahydrofolate + Ammonia (R04125, EC 2.1.2.10). Catalysed by glycine cleavage system T protein (aminomethyltransferase): gcvT (LN047_24590).
3) Dihydrolipoylprotein <=> Lipoylprotein. Reaction R03815.
4) From the substrate of step 2: Glycine + Tetrahydrofolate => Ammonia + 5,10-Methylenetetrahydrofolate. Glycine + Tetrahydrofolate + NAD+ <=> 5,10-Methylenetetrahydrofolate + Ammonia + CO2 + NADH + H+ (R01221, EC 1.4.1.27). Catalysed by glycine cleavage system P protein (glycine dehydrogenase): gcvP; glycine cleavage system T protein (aminomethyltransferase): gcvT; glycine cleavage system H protein: gcvH (LN047_24585).

Further reactions
* Pyruvate + Thiamin diphosphate => 2-(alpha-Hydroxyethyl)thiamine diphosphate. Pyruvate + Thiamin diphosphate <=> 2-(alpha-Hydroxyethyl)thiamine diphosphate + CO2 (R00014, EC 1.2.4.1). Catalysed by pyruvate dehydrogenase E1 component: mdeB (LN047_06945), aceE (LN047_10960).
* 2-(alpha-Hydroxyethyl)thiamine diphosphate + Enzyme N6-(lipoyl)lysine <=> [Dihydrolipoyllysine-residue acetyltransferase] S-acetyldihydrolipoyllysine + Thiamin diphosphate (R03270, EC 1.2.4.1). Catalysed by pyruvate dehydrogenase E1 component: mdeB, aceE.
* [Dihydrolipoyllysine-residue acetyltransferase] S-acetyldihydrolipoyllysine => Acetyl-CoA + Enzyme N6-(dihydrolipoyl)lysine. Acetyl-CoA + Enzyme N6-(dihydrolipoyl)lysine <=> CoA + [Dihydrolipoyllysine-residue acetyltransferase] S-acetyldihydrolipoyllysine (R02569, EC 2.3.1.12). Catalysed by pyruvate dehydrogenase E2 component (dihydrolipoyllysine-residue acetyltransferase): aceF (LN047_10965).
* [Dihydrolipoyllysine-residue succinyltransferase] S-glutaryldihydrolipoyllysine => Enzyme N6-(dihydrolipoyl)lysine + Glutaryl-CoA. Glutaryl-CoA + Enzyme N6-(dihydrolipoyl)lysine <=> CoA + [Dihydrolipoyllysine-residue succinyltransferase] S-glutaryldihydrolipoyllysine (R02571, EC 2.3.1.61). Catalysed by 2-oxoglutarate dehydrogenase E2 component (dihydrolipoamide succinyltransferase): odhB (LN047_06990).
* [Dihydrolipoyllysine-residue succinyltransferase] S-succinyldihydrolipoyllysine => Succinyl-CoA + Enzyme N6-(dihydrolipoyl)lysine. Succinyl-CoA + Enzyme N6-(dihydrolipoyl)lysine <=> CoA + [Dihydrolipoyllysine-residue succinyltransferase] S-succinyldihydrolipoyllysine (R02570, EC 2.3.1.61). Catalysed by 2-oxoglutarate dehydrogenase E2 component (dihydrolipoamide succinyltransferase): odhB.

Modules complete in this genome
* Lipoic acid biosynthesis, plants and bacteria, octanoyl-ACP => dihydrolipoyl-E2/H (M00881)
